Phenylalanine, tyrosine and tryptophan biosynthesis in an organism or community that the file does not name
Subsystem of model_saz_final (SophiaSantos/DesignOptimizationMicrobialCommunities), a genome-scale metabolic model of an organism or community that the file does not name. It holds 19 reactions and 17 genes.

- D-Erythrose 4-phosphate + Phosphoenolpyruvate + H2O → 2-Dehydro-3-deoxy-D-arabino-heptonate 7-phosphate + Orthophosphate in the cytoplasmic. Phosphoenolpyruvate + D-Erythrose 4-phosphate + H2O => 2-Dehydro-3-deoxy-D-arabino-heptonate 7-phosphate + Orthophosphate (EC 2.5.1.54), no gene assigned.
- 2-Dehydro-3-deoxy-D-arabino-heptonate 7-phosphate → 3-Dehydroquinate + Orthophosphate in the cytoplasmic. 2-Dehydro-3-deoxy-D-arabino-heptonate 7-phosphate => 3-Dehydroquinate + Orthophosphate (EC 4.2.3.4), no gene assigned.
- 3-Dehydroquinate → 3-Dehydroshikimate + H2O in the cytoplasmic. 3-Dehydroquinate => 3-Dehydroshikimate + H2O (EC 4.2.1.10), encoded by WP_041675826.
- 3-Dehydroshikimate + NADPH + H+ ⇌ Shikimate + NADP+ in the cytoplasmic. 3-Dehydroshikimate + NADPH + H+ <=> Shikimate + NADP+ (EC 1.1.1.282, 1.1.1.25), encoded by aroE [SULAZ_1462].
- Shikimate + ATP → ADP + Shikimate 3-phosphate in the cytoplasmic. ATP + Shikimate => ADP + Shikimate 3-phosphate (EC 2.7.1.71), encoded by aroK [SULAZ_0186].
- Phosphoenolpyruvate + Shikimate 3-phosphate ⇌ 5-O-(1-Carboxyvinyl)-3-phosphoshikimate + Orthophosphate in the cytoplasmic. Phosphoenolpyruvate + Shikimate 3-phosphate <=> Orthophosphate + 5-O-(1-Carboxyvinyl)-3-phosphoshikimate (EC 2.5.1.19), encoded by aroA [SULAZ_0985].
- 5-O-(1-Carboxyvinyl)-3-phosphoshikimate → Orthophosphate + Chorismate in the cytoplasmic. 5-O-(1-Carboxyvinyl)-3-phosphoshikimate => Chorismate + Orthophosphate (EC 4.2.3.5), encoded by aroC [SULAZ_1155].
- Chorismate → Prephenate in the cytoplasmic. Chorismate => Prephenate (EC 5.4.99.5), encoded by pheA [SULAZ_0479].
- Prephenate ⇌ Phenylpyruvate + CO2 + H2O in the cytoplasmic. Prephenate <=> Phenylpyruvate + H2O + CO2 (EC 4.2.1.91, 4.2.1.51), encoded by pheA [SULAZ_0479].
- Phenylpyruvate + L-Glutamate ⇌ L-Phenylalanine + 2-Oxoglutarate in the cytoplasmic. Phenylpyruvate + L-Glutamate <=> L-Phenylalanine + 2-Oxoglutarate (EC 2.6.1.57, 2.6.1.5, 2.6.1.1, 2.6.1.9), encoded by SULAZ_0302 or hisC [SULAZ_1128].
- 3-(4-Hydroxyphenyl)pyruvate + L-Glutamate ⇌ 2-Oxoglutarate + L-Tyrosine in the cytoplasmic. 3-(4-Hydroxyphenyl)pyruvate + L-Glutamate <=> L-Tyrosine + 2-Oxoglutarate (EC 2.6.1.57, 2.6.1.5, 2.6.1.1, 2.6.1.9), encoded by SULAZ_0302 or hisC [SULAZ_1128].
- NAD+ + Prephenate → 3-(4-Hydroxyphenyl)pyruvate + CO2 + NADH + H+ in the cytoplasmic. Prephenate + NAD+ => 3-(4-Hydroxyphenyl)pyruvate + CO2 + NADH + H+ (EC 3.1.2.6), encoded by SULAZ_0159.
- L-Glutamine + Chorismate ⇌ Anthranilate + L-Glutamate + Pyruvate in the cytoplasmic. Chorismate + L-Glutamine <=> Anthranilate + Pyruvate + L-Glutamate (EC 4.1.3.27), encoded by (trpE [SULAZ_0315] and SULAZ_0207) or trpD [SULAZ_0181].
- Anthranilate + 5-Phospho-alpha-D-ribose 1-diphosphate ⇌ Diphosphate + N-(5-Phospho-D-ribosyl)anthranilate in the cytoplasmic. Anthranilate + 5-Phospho-alpha-D-ribose 1-diphosphate <=> N-(5-Phospho-D-ribosyl)anthranilate + Diphosphate (EC 2.4.2.18), encoded by trpD [SULAZ_0181].
- N-(5-Phospho-D-ribosyl)anthranilate ⇌ 1-(2-Carboxyphenylamino)-1-deoxy-D-ribulose 5-phosphate in the cytoplasmic. N-(5-Phospho-D-ribosyl)anthranilate <=> 1-(2-Carboxyphenylamino)-1-deoxy-D-ribulose 5-phosphate (EC 5.3.1.24), encoded by trpF [SULAZ_1543] or hisA [SULAZ_0090].
- 1-(2-Carboxyphenylamino)-1-deoxy-D-ribulose 5-phosphate → CO2 + H2O + Indoleglycerol phosphate in the cytoplasmic. 1-(2-Carboxyphenylamino)-1-deoxy-D-ribulose 5-phosphate => Indoleglycerol phosphate + CO2 + H2O (EC 4.1.1.48), encoded by trpC [SULAZ_0951].
- L-Serine + Indoleglycerol phosphate → D-Glyceraldehyde 3-phosphate + L-Tryptophan + H2O in the cytoplasmic. L-Serine + Indoleglycerol phosphate => L-Tryptophan + D-Glyceraldehyde 3-phosphate + H2O (EC 4.2.1.20), encoded by trpA [SULAZ_0382] and trpB [SULAZ_0850].
- Indoleglycerol phosphate ⇌ D-Glyceraldehyde 3-phosphate + Indole in the cytoplasmic. Indoleglycerol phosphate <=> Indole + D-Glyceraldehyde 3-phosphate (EC 4.2.1.67), no gene assigned.
- L-Serine + Indole → L-Tryptophan + H2O in the cytoplasmic. L-Serine + Indole => L-Tryptophan + H2O (EC 4.1.99.1), no gene assigned.